Metabolic pathways - Kingella kingae (part 5 of 5)
KEGG pathway kki01100
Organism: Kingella kingae (Prokaryotes > Bacteria > Betaproteobacteria > Kingella)
Genes are placed on KEGG's reference pathway by orthology. The organism may not use every step.
Only part of this genome's gene assignments is listed here.

[Further reactions]
- Uroporphyrinogen I <=> Coproporphyrinogen I. Uroporphyrinogen I <=> Coproporphyrinogen I + 4 CO2 (R04972, EC 4.1.1.37). Catalysed by uroporphyrinogen decarboxylase: hemE.
- Hydroxyproline <=> L-1-Pyrroline-3-hydroxy-5-carboxylate. Hydroxyproline + NAD+ <=> L-1-Pyrroline-3-hydroxy-5-carboxylate + NADH + H+ (R03291, EC 1.5.1.2). Catalysed by pyrroline-5-carboxylate reductase: proC.
- Hydroxyproline <=> L-1-Pyrroline-3-hydroxy-5-carboxylate. Hydroxyproline + NADP+ <=> L-1-Pyrroline-3-hydroxy-5-carboxylate + NADPH + H+ (R03293, EC 1.5.1.2). Catalysed by pyrroline-5-carboxylate reductase: proC.
- UMP <=> Uridine. UMP + H2O <=> Uridine + Orthophosphate (R00963, EC 3.1.3.5). Catalysed by 5'/3'-nucleotidase: surE; 5'-nucleotidase / UDP-sugar diphosphatase: ushA.
- UMP <=> Uracil. UMP + Diphosphate <=> Uracil + 5-Phospho-alpha-D-ribose 1-diphosphate (R00966, EC 2.4.2.9). Catalysed by uracil phosphoribosyltransferase: upp (KKKWG1_1515).
- Riboflavin <=> FMN. FMN + H2O <=> Riboflavin + Orthophosphate (R00548, EC 3.1.3.2). Catalysed by acid phosphatase (class B): aphA (KKKWG1_0548).
- Thiamin diphosphate <=> Thiamin monophosphate. Thiamin diphosphate + H2O <=> Thiamin monophosphate + Orthophosphate (R00615, EC 3.6.1.-). Catalysed by ribosome biogenesis GTPase / thiamine phosphate phosphatase: rsgA.
- Thiamin diphosphate <=> Thiamin triphosphate. Thiamin diphosphate + ADP <=> Thiamin triphosphate + AMP (R11319, EC 2.7.4.3). Catalysed by adenylate kinase: adk.
- Inositol 1-phosphate <=> myo-Inositol. Inositol 1-phosphate + H2O <=> myo-Inositol + Orthophosphate (R01185, EC 3.1.3.25). Catalysed by myo-inositol-1(or 4)-monophosphatase: suhB, KKKWG1_1193.
- 3,4-Dihydroxybenzoate <=> 4-Carboxy-2-hydroxymuconate semialdehyde. 3,4-Dihydroxybenzoate + Oxygen <=> 4-Carboxy-2-hydroxymuconate semialdehyde (R01632, EC 1.13.11.8). Catalysed by protocatechuate 4,5-dioxygenase, beta chain: ligB (KKKWG1_0313).
- 2-Polyprenyl-6-methoxy-1,4-benzoquinone <=> 2-Polyprenyl-3-methyl-6-methoxy-1,4-benzoquinone. 2-Polyprenyl-6-methoxy-1,4-benzoquinone + S-Adenosyl-L-methionine <=> 2-Polyprenyl-3-methyl-6-methoxy-1,4-benzoquinone + S-Adenosyl-L-homocysteine (R08774). Catalysed by demethylmenaquinone methyltransferase / 2-methoxy-6-polyprenyl-1,4-benzoquinol methylase: ubiE.
- meso-2,6-Diaminoheptanedioate <=> UDP-N-acetylmuramoyl-L-alanyl-gamma-D-glutamyl-meso-2,6-diaminopimelate. ATP + UDP-N-acetylmuramoyl-L-alanyl-D-glutamate + meso-2,6-Diaminoheptanedioate <=> ADP + Orthophosphate + UDP-N-acetylmuramoyl-L-alanyl-gamma-D-glutamyl-meso-2,6-diaminopimelate (R02788, EC 6.3.2.13). Catalysed by UDP-N-acetylmuramoyl-L-alanyl-D-glutamate--2,6-diaminopimelate ligase: murE (KKKWG1_1894).
- UDP-N-acetylmuramoyl-L-alanyl-gamma-D-glutamyl-meso-2,6-diaminopimelate <=> UDP-N-acetylmuramoyl-L-alanyl-D-glutamyl-6-carboxy-L-lysyl-D-alanyl-D-alanine. ATP + UDP-N-acetylmuramoyl-L-alanyl-gamma-D-glutamyl-meso-2,6-diaminopimelate + D-Alanyl-D-alanine <=> ADP + Orthophosphate + UDP-N-acetylmuramoyl-L-alanyl-D-glutamyl-6-carboxy-L-lysyl-D-alanyl-D-alanine (R04617, EC 6.3.2.10). Catalysed by UDP-N-acetylmuramoyl-tripeptide--D-alanyl-D-alanine ligase: murF (KKKWG1_1896).
- UDP-N-acetylmuramoyl-L-alanyl-D-glutamyl-6-carboxy-L-lysyl-D-alanyl-D-alanine <=> Undecaprenyl-diphospho-N-acetylmuramoyl-L-alanyl-D-glutamyl-meso-2,6-diaminopimeloyl-D-alanyl-D-alanine. UDP-N-acetylmuramoyl-L-alanyl-D-glutamyl-6-carboxy-L-lysyl-D-alanyl-D-alanine + di-trans,poly-cis-Undecaprenyl phosphate <=> UMP + Undecaprenyl-diphospho-N-acetylmuramoyl-L-alanyl-D-glutamyl-meso-2,6-diaminopimeloyl-D-alanyl-D-alanine (R05630, EC 2.7.8.13). Catalysed by phospho-N-acetylmuramoyl-pentapeptide-transferase: mraY (KKKWG1_1898).
- Undecaprenyl-diphospho-N-acetylmuramoyl-L-alanyl-D-glutamyl-meso-2,6-diaminopimeloyl-D-alanyl-D-alanine <=> Undecaprenyl-diphospho-N-acetylmuramoyl-(N-acetylglucosamine)-L-alanyl-D-glutamyl-meso-2,6-diaminopimeloyl-D-alanyl-D-alanine. Undecaprenyl-diphospho-N-acetylmuramoyl-L-alanyl-D-glutamyl-meso-2,6-diaminopimeloyl-D-alanyl-D-alanine + UDP-N-acetyl-alpha-D-glucosamine <=> Undecaprenyl-diphospho-N-acetylmuramoyl-(N-acetylglucosamine)-L-alanyl-D-glutamyl-meso-2,6-diaminopimeloyl-D-alanyl-D-alanine + UDP (R05032, EC 2.4.1.227). Catalysed by UDP-N-acetylglucosamine--N-acetylmuramyl-(pentapeptide) pyrophosphoryl-undecaprenol N-acetylglucosamine transferase: murG (KKKWG1_1032).
- O-Succinyl-L-homoserine <=> L-Homocysteine. O-Succinyl-L-homoserine + Hydrogen sulfide <=> L-Homocysteine + Succinate (R01288, EC 2.5.1.-). Catalysed by O-succinylhomoserine sulfhydrylase: metZ (KKKWG1_0806).
- Nicotinate D-ribonucleotide <=> Nicotinate. Nicotinate D-ribonucleotide + Diphosphate + ADP + Orthophosphate <=> Nicotinate + 5-Phospho-alpha-D-ribose 1-diphosphate + ATP + H2O + H+ (R01724, EC 6.3.4.21). Catalysed by nicotinate phosphoribosyltransferase: pncB (KKKWG1_1479).
- Nicotinate <=> Nicotinamide. Nicotinamide + H2O <=> Nicotinate + Ammonia (R01268, EC 3.5.1.19). Catalysed by nicotinamidase/pyrazinamidase: KKKWG1_0536.
- Nicotinate D-ribonucleotide <=> Nicotinate D-ribonucleoside. Nicotinate D-ribonucleotide + H2O <=> Nicotinate D-ribonucleoside + Orthophosphate (R03346, EC 3.1.3.5). Catalysed by 5'/3'-nucleotidase: surE; 5'-nucleotidase / UDP-sugar diphosphatase: ushA.
- Nicotinate D-ribonucleoside <=> Nicotinate. Nicotinate D-ribonucleoside + Orthophosphate <=> Nicotinate + alpha-D-Ribose 1-phosphate + H+ (R02295, EC 2.4.2.1). Catalysed by purine-nucleoside phosphorylase: deoD.
- NAD+ <=> NADP+. ATP + NAD+ <=> ADP + NADP+ (R00104, EC 2.7.1.23). Catalysed by NAD+ kinase: ppnK (KKKWG1_2175).
- dGDP <=> dGTP. dGTP + Pyruvate <=> dGDP + Phosphoenolpyruvate (R01858, EC 2.7.1.40). Catalysed by pyruvate kinase: pykA.
- dGDP <=> dGMP. ATP + dGMP <=> ADP + dGDP (R02090, EC 2.7.4.8). Catalysed by guanylate kinase: gmk.
- dCDP <=> dCMP. ATP + dCMP <=> ADP + dCDP (R01665, EC 2.7.4.25). Catalysed by CMP/dCMP kinase: cmk.
- L-Alanine <=> D-Alanine (R00401, EC 5.1.1.1). Catalysed by alanine racemase: alr (KKKWG1_0414).
- Indole <=> L-Tryptophan. L-Serine + Indole <=> L-Tryptophan + H2O (R00674, EC 4.2.1.20). Catalysed by tryptophan synthase alpha chain: trpA; tryptophan synthase beta chain: trpB.
- Pyridoxal phosphate <=> Pyridoxamine phosphate. Pyridoxamine phosphate + H2O + Oxygen <=> Pyridoxal phosphate + Ammonia + Hydrogen peroxide (R00277, EC 1.4.3.5). Catalysed by pyridoxamine 5'-phosphate oxidase: pdxH.
- D-Gluconic acid <=> 6-Phospho-D-gluconate. ATP + D-Gluconic acid <=> ADP + 6-Phospho-D-gluconate (R01737, EC 2.7.1.12). Catalysed by gluconokinase: gntK (KKKWG1_2026).
- O-Phospho-L-serine <=> L-Cysteine. O-Phospho-L-serine + Hydrogen sulfide <=> L-Cysteine + Orthophosphate (R07274, EC 2.5.1.47). Catalysed by cysteine synthase: cysK.
- Thymine <=> Thymidine. Thymidine + Orthophosphate <=> Thymine + 2-Deoxy-D-ribose 1-phosphate (R01570, EC 2.4.2.4). Catalysed by thymidine phosphorylase: deoA (KKKWG1_1266).
- Thymidine <=> dTMP. dTMP + H2O <=> Thymidine + Orthophosphate (R01569, EC 3.1.3.5). Catalysed by 5'/3'-nucleotidase: surE; 5'-nucleotidase / UDP-sugar diphosphatase: ushA.
- Biotin <=> Biotinyl-5'-AMP. ATP + Biotin <=> Diphosphate + Biotinyl-5'-AMP (R01074, EC 6.3.4.15). Catalysed by biotin---[acetyl-CoA-carboxylase] ligase / type III pantothenate kinase: birA_coaX.
- Biotinyl-5'-AMP <=> Holo-[carboxylase]. Biotinyl-5'-AMP + Apo-[carboxylase] <=> AMP + Holo-[carboxylase] (R05145, EC 6.3.4.15). Catalysed by biotin---[acetyl-CoA-carboxylase] ligase / type III pantothenate kinase: birA_coaX.
- HCO3- <=> CO2. HCO3- + H+ <=> CO2 + H2O (R10092, EC 4.2.1.1). Catalysed by carbonic anhydrase: yvdA (KKKWG1_2134).
- Maltose <=> D-Glucose. Maltose + Orthophosphate <=> D-Glucose + beta-D-Glucose 1-phosphate (R01555, EC 2.4.1.8). Catalysed by maltose phosphorylase: malP (KKKWG1_1952).
- Tetrahydrobiopterin <=> 7,8-Dihydrobiopterin. Tetrahydrobiopterin + NADP+ <=> 7,8-Dihydrobiopterin + NADPH + H+ (R11765, EC 1.5.1.3). Catalysed by dihydrofolate reductase: folA.
- Reduced FMN <=> FMN. Reduced FMN + NADP+ <=> FMN + NADPH + H+ (R05706, EC 1.5.1.38). Catalysed by FMN reductase (NADPH): frp (KKKWG1_1022).
- Reduced FMN <=> Prenylated FMNH2. Dimethylallyl phosphate + Reduced FMN <=> Prenylated FMNH2 + Orthophosphate (R11225, EC 2.5.1.129). Catalysed by flavin prenyltransferase: ubiX.
- 5-Oxoproline <=> L-Glutamate. ATP + 5-Oxoproline + 2 H2O <=> ADP + Orthophosphate + L-Glutamate (R00251, EC 3.5.2.9). Catalysed by 5-oxoprolinase (ATP-hydrolysing) subunit B: KKKWG1_2170.
- Propanoate <=> Propanoyl phosphate. ATP + Propanoate <=> ADP + Propanoyl phosphate (R01353, EC 2.7.2.1). Catalysed by acetate kinase: ackA.
- myo-Inositol 4-phosphate <=> myo-Inositol. myo-Inositol 4-phosphate + H2O <=> myo-Inositol + Orthophosphate (R01186, EC 3.1.3.25). Catalysed by myo-inositol-1(or 4)-monophosphatase: suhB, KKKWG1_1193.
- Spermidine <=> 1,3-Diaminopropane + 4-Aminobutyraldehyde. Spermidine + Oxygen + H2O <=> 1,3-Diaminopropane + 4-Aminobutyraldehyde + Hydrogen peroxide (R01914, EC 1.5.99.6). Catalysed by spermidine dehydrogenase: KKKWG1_1549.
- Spermidine <=> 1,3-Diaminopropane + 4-Aminobutyraldehyde. Spermidine + Acceptor + H2O <=> 1,3-Diaminopropane + 4-Aminobutyraldehyde + Reduced acceptor (R01915, EC 1.5.99.6). Catalysed by spermidine dehydrogenase: KKKWG1_1549.
- L-Glutamate 5-semialdehyde <=> L-Glutamate. L-Glutamate 5-semialdehyde + NAD+ + H2O <=> L-Glutamate + NADH + H+ (R00245, EC 1.2.1.88). Catalysed by RHH-type transcriptional regulator, proline utilization regulon repressor / proline dehydrogenase / delta 1-pyrroline-5-carboxylate dehydrogenase: putA.
- UDP-L-arabinose <=> UDP-L-arabinofuranose (R09009, EC 5.4.99.9). Catalysed by UDP-galactopyranose mutase: rfbD.
- sn-Glycerol 3-phosphate <=> Glycerone phosphate. sn-Glycerol 3-phosphate + NAD+ <=> Glycerone phosphate + NADH + H+ (R00842, EC 1.1.1.94). Catalysed by glycerol-3-phosphate dehydrogenase (NAD(P)+): gpsA (KKKWG1_0468).
- sn-Glycerol 3-phosphate <=> Glycerone phosphate. sn-Glycerol 3-phosphate + NADP+ <=> Glycerone phosphate + NADPH + H+ (R00844, EC 1.1.1.94). Catalysed by glycerol-3-phosphate dehydrogenase (NAD(P)+): gpsA.
- sn-Glycerol 3-phosphate <=> 1-Acyl-sn-glycerol 3-phosphate. Acyl phosphate + sn-Glycerol 3-phosphate <=> 1-Acyl-sn-glycerol 3-phosphate + Orthophosphate (R12241, EC 2.3.1.275). Catalysed by acyl phosphate:glycerol-3-phosphate acyltransferase: plsY (KKKWG1_0981).
- 1-Organyl-2-lyso-sn-glycero-3-phosphocholine <=> 1-Radyl-2-acyl-sn-glycero-3-phosphocholine. 1-Radyl-2-acyl-sn-glycero-3-phosphocholine + H2O <=> 1-Organyl-2-lyso-sn-glycero-3-phosphocholine + Carboxylate (R07387, EC 3.1.1.4). Catalysed by phospholipase A1/A2: KKKWG1_1161.
- 1,2-Diacyl-sn-glycerol <=> Phosphatidate. ATP + 1,2-Diacyl-sn-glycerol <=> ADP + Phosphatidate (R02240, EC 2.7.1.107). Catalysed by diacylglycerol kinase (ATP): dgkA (KKKWG1_2027).
- CDP-diacylglycerol <=> Phosphatidylglycerophosphate. CDP-diacylglycerol + sn-Glycerol 3-phosphate <=> CMP + Phosphatidylglycerophosphate (R01801, EC 2.7.8.5). Catalysed by CDP-diacylglycerol---glycerol-3-phosphate 3-phosphatidyltransferase: pgsA (KKKWG1_1818).
- Phosphatidylglycerophosphate <=> Phosphatidylglycerol. Phosphatidylglycerophosphate + H2O <=> Phosphatidylglycerol + Orthophosphate (R02029, EC 3.1.3.27). Catalysed by phosphatidylglycerophosphatase A: pgpA (KKKWG1_0052).
- D-Glucose 6-phosphate <=> D-Glucose. ATP + D-Glucose <=> ADP + D-Glucose 6-phosphate (R00299, EC 2.7.1.2). Catalysed by glucokinase: glk.
- D-Glucose 6-phosphate <=> D-Fructose 6-phosphate (R00771, EC 5.3.1.9). Catalysed by glucose-6-phosphate isomerase: pgi.
- Cys-Gly <=> Glycine + L-Cysteine. Cys-Gly + H2O <=> L-Cysteine + Glycine (R00899, EC 3.4.11.1, 3.4.11.2). Catalysed by leucyl aminopeptidase: pepA (KKKWG1_1234); aminopeptidase N: pepN (KKKWG1_1282).
- R-S-Cysteinylglycine <=> S-Substituted L-cysteine. R-S-Cysteinylglycine + H2O <=> S-Substituted L-cysteine + Glycine (R04951, EC 3.4.11.1, 3.4.11.2). Catalysed by leucyl aminopeptidase: pepA; aminopeptidase N: pepN.
- Glutathione disulfide <=> Glutathione. Hydrogen peroxide + 2 Glutathione <=> Glutathione disulfide + 2 H2O (R00274, EC 1.11.1.9). Catalysed by glutathione peroxidase: btuE (KKKWG1_0422).
- Glutathione disulfide <=> Glutathione. 2 Glutathione + ROOH <=> Glutathione disulfide + H2O + ROH (R12578, EC 1.11.1.27). Catalysed by glutathione-dependent peroxiredoxin: KKKWG1_2243.
- Nitroalkane <=> Nitrite. Ethylnitronate + Oxygen + Reduced FMN <=> Acetaldehyde + Nitrite + FMN + H2O (R00025, EC 1.13.12.16). Catalysed by nitronate monooxygenase: KKKWG1_0903, ncd (KKKWG1_1297).
- 4-Hydroxy-2-oxoglutarate <=> Glyoxylate. 4-Hydroxy-2-oxoglutarate <=> Pyruvate + Glyoxylate (R00470, EC 4.1.3.42). Catalysed by 2-dehydro-3-deoxyphosphogluconate aldolase / (4S)-4-hydroxy-2-oxoglutarate aldolase: eda.
- L-Asparagine <=> L-Aspartate. L-Asparagine + H2O <=> L-Aspartate + Ammonia (R00485, EC 3.5.1.1). Catalysed by L-asparaginase: ans (KKKWG1_1513).
- ITP <=> IMP. ITP + H2O <=> IMP + Diphosphate (R00720, EC 3.6.1.66). Catalysed by XTP/dITP diphosphohydrolase: KKKWG1_1135.
- ITP <=> IDP. ATP + IDP <=> ADP + ITP (R00722, EC 2.7.4.6). Catalysed by nucleoside-diphosphate kinase: ndk.
- ADP-ribose <=> D-Ribose 5-phosphate. ADP-ribose + H2O <=> AMP + D-Ribose 5-phosphate (R01054, EC 3.6.1.13, 3.6.1.-). Catalysed by ADP-ribose diphosphatase: nudF (KKKWG1_1062); ADP compounds hydrolase: nudE (KKKWG1_2017).
- Acyl-[acyl-carrier protein] <=> trans-2,3-Dehydroacyl-[acyl-carrier protein]. Acyl-[acyl-carrier protein] + NADP+ <=> trans-2,3-Dehydroacyl-[acyl-carrier protein] + NADPH + H+ (R01404, EC 1.3.1.10). Catalysed by enoyl-[acyl-carrier protein] reductase I: fabI.
- 2-Amino-2-deoxy-D-gluconate <=> 2-Dehydro-3-deoxy-D-gluconate. 2-Amino-2-deoxy-D-gluconate <=> 2-Dehydro-3-deoxy-D-gluconate + Ammonia (R01544, EC 4.3.1.9). Catalysed by glucosaminate ammonia-lyase: trxB (KKKWG1_1505).
- Deoxycytidine <=> dCMP. dCMP + H2O <=> Deoxycytidine + Orthophosphate (R01664, EC 3.1.3.5). Catalysed by 5'/3'-nucleotidase: surE; 5'-nucleotidase / UDP-sugar diphosphatase: ushA.
- Pyridoxal <=> Pyridoxamine. Pyridoxamine + H2O + Oxygen <=> Pyridoxal + Ammonia + Hydrogen peroxide (R01710, EC 1.4.3.5). Catalysed by pyridoxamine 5'-phosphate oxidase: pdxH.
- Pyridoxal <=> Pyridoxine. Pyridoxine + Oxygen <=> Pyridoxal + Hydrogen peroxide (R01711, EC 1.4.3.5). Catalysed by pyridoxamine 5'-phosphate oxidase: pdxH.
- (R)-S-Lactoylglutathione <=> (R)-Lactate. (R)-S-Lactoylglutathione + H2O <=> Glutathione + (R)-Lactate (R01736, EC 3.1.2.6). Catalysed by hydroxyacylglutathione hydrolase: ycbL (KKKWG1_0136), gloB (KKKWG1_1063).
- O-Acetyl-L-homoserine <=> L-Homoserine. Acetyl-CoA + L-Homoserine <=> CoA + O-Acetyl-L-homoserine (R01776, EC 2.3.1.31). Catalysed by homoserine O-acetyltransferase/O-succinyltransferase: metX.
- Arachidonate <=> Phosphatidylcholine. Phosphatidylcholine + H2O <=> 1-Acyl-sn-glycero-3-phosphocholine + Arachidonate (R01317, EC 3.1.1.4). Catalysed by phospholipase A1/A2: KKKWG1_1161.
- Nicotinamide-beta-riboside <=> Nicotinamide. Nicotinamide-beta-riboside + Orthophosphate <=> Nicotinamide + alpha-D-Ribose 1-phosphate (R02294, EC 2.4.2.1). Catalysed by purine-nucleoside phosphorylase: deoD.
- Nicotinamide-beta-riboside <=> Nicotinamide D-ribonucleotide. Nicotinamide D-ribonucleotide + H2O <=> Nicotinamide-beta-riboside + Orthophosphate (R02323, EC 3.1.3.5). Catalysed by 5'/3'-nucleotidase: surE; 5'-nucleotidase / UDP-sugar diphosphatase: ushA.
- Nicotinamide D-ribonucleotide <=> NAD+. ATP + Nicotinamide D-ribonucleotide <=> Diphosphate + NAD+ (R00137, EC 2.7.7.18). Catalysed by nicotinate-nucleotide adenylyltransferase: nadD.
- Nicotinamide D-ribonucleotide <=> Nicotinate D-ribonucleotide. Nicotinamide D-ribonucleotide + H2O <=> Nicotinate D-ribonucleotide + Ammonia (R02322, EC 3.5.1.42). Catalysed by nicotinamide-nucleotide amidase: ygaD (KKKWG1_1904).
- Deoxycytidine <=> Deoxyuridine. Deoxycytidine + H2O <=> Deoxyuridine + Ammonia (R02485, EC 3.5.4.5). Catalysed by cytidine deaminase: cdd.
- Deoxyuridine <=> dUMP. dUMP + H2O <=> Deoxyuridine + Orthophosphate (R02102, EC 3.1.3.5). Catalysed by 5'/3'-nucleotidase: surE; 5'-nucleotidase / UDP-sugar diphosphatase: ushA.
- Deoxyuridine <=> Uracil. Deoxyuridine + Orthophosphate <=> Uracil + 2-Deoxy-D-ribose 1-phosphate (R02484, EC 2.4.2.4, 2.4.2.1). Catalysed by thymidine phosphorylase: deoA; purine-nucleoside phosphorylase: deoD.
- (R)-S-Lactoylglutathione <=> Methylglyoxal. (R)-S-Lactoylglutathione <=> Glutathione + Methylglyoxal (R02530, EC 4.4.1.5). Catalysed by lactoylglutathione lyase: gloA (KKKWG1_2056).
- beta-D-Fructose 6-phosphate <=> alpha-D-Glucose 6-phosphate. alpha-D-Glucose 6-phosphate <=> beta-D-Fructose 6-phosphate (R02740, EC 5.3.1.9). Catalysed by glucose-6-phosphate isomerase: pgi.
- 2-Deoxy-D-ribose 5-phosphate <=> D-Glyceraldehyde 3-phosphate. 2-Deoxy-D-ribose 5-phosphate <=> D-Glyceraldehyde 3-phosphate + Acetaldehyde (R01066, EC 4.1.2.4). Catalysed by deoxyribose-phosphate aldolase: deoC (KKKWG1_1390).
- 3-Oxoacyl-[acyl-carrier protein] <=> (3R)-3-Hydroxyacyl-[acyl-carrier protein]. (3R)-3-Hydroxyacyl-[acyl-carrier protein] + NADP+ <=> 3-Oxoacyl-[acyl-carrier protein] + NADPH + H+ (R02767, EC 1.1.1.100). Catalysed by 3-oxoacyl-[acyl-carrier protein] reductase: fabG.
- (3R)-3-Hydroxyacyl-[acyl-carrier protein] <=> trans-2,3-Dehydroacyl-[acyl-carrier protein]. (3R)-3-Hydroxyacyl-[acyl-carrier protein] <=> trans-2,3-Dehydroacyl-[acyl-carrier protein] + H2O (R10208, EC 4.2.1.59). Catalysed by 3-hydroxyacyl-[acyl-carrier-protein] dehydratase: fabZ.
- UDP-N-acetylmuramoyl-L-alanine <=> UDP-N-acetylmuramoyl-L-alanyl-D-glutamate. ATP + UDP-N-acetylmuramoyl-L-alanine + D-Glutamate <=> ADP + Orthophosphate + UDP-N-acetylmuramoyl-L-alanyl-D-glutamate (R02783, EC 6.3.2.9). Catalysed by UDP-N-acetylmuramoylalanine--D-glutamate ligase: murD (KKKWG1_1875).
- UDP-N-acetylmuramoyl-L-alanyl-gamma-D-glutamyl-L-lysine <=> UDPMurNAc(oyl-L-Ala-D-gamma-Glu-L-Lys-D-Ala-D-Ala). ATP + UDP-N-acetylmuramoyl-L-alanyl-gamma-D-glutamyl-L-lysine + D-Alanyl-D-alanine <=> ADP + Orthophosphate + UDPMurNAc(oyl-L-Ala-D-gamma-Glu-L-Lys-D-Ala-D-Ala) (R04573, EC 6.3.2.10). Catalysed by UDP-N-acetylmuramoyl-tripeptide--D-alanyl-D-alanine ligase: murF.
- UDPMurNAc(oyl-L-Ala-D-gamma-Glu-L-Lys-D-Ala-D-Ala) <=> MurAc(oyl-L-Ala-D-gamma-Glu-L-Lys-D-Ala-D-Ala)-diphospho-undecaprenol. UDPMurNAc(oyl-L-Ala-D-gamma-Glu-L-Lys-D-Ala-D-Ala) + di-trans,poly-cis-Undecaprenyl phosphate <=> UMP + MurAc(oyl-L-Ala-D-gamma-Glu-L-Lys-D-Ala-D-Ala)-diphospho-undecaprenol (R05629, EC 2.7.8.13). Catalysed by phospho-N-acetylmuramoyl-pentapeptide-transferase: mraY.
- MurAc(oyl-L-Ala-D-gamma-Glu-L-Lys-D-Ala-D-Ala)-diphospho-undecaprenol <=> Undecaprenyl-diphospho-N-acetylmuramoyl-(N-acetylglucosamine)-L-alanyl-gamma-D-glutamyl-L-lysyl-D-alanyl-D-alanine. MurAc(oyl-L-Ala-D-gamma-Glu-L-Lys-D-Ala-D-Ala)-diphospho-undecaprenol + UDP-N-acetyl-alpha-D-glucosamine <=> Undecaprenyl-diphospho-N-acetylmuramoyl-(N-acetylglucosamine)-L-alanyl-gamma-D-glutamyl-L-lysyl-D-alanyl-D-alanine + UDP (R05662, EC 2.4.1.227). Catalysed by UDP-N-acetylglucosamine--N-acetylmuramyl-(pentapeptide) pyrophosphoryl-undecaprenol N-acetylglucosamine transferase: murG.
- XTP <=> Xanthosine 5'-phosphate. XTP + H2O <=> Xanthosine 5'-phosphate + Diphosphate (R02720, EC 3.6.1.66). Catalysed by XTP/dITP diphosphohydrolase: KKKWG1_1135.
- Pantetheine <=> Pantetheine 4'-phosphate. ATP + Pantetheine <=> ADP + Pantetheine 4'-phosphate (R02971, EC 2.7.1.33). Catalysed by biotin---[acetyl-CoA-carboxylase] ligase / type III pantothenate kinase: birA_coaX.
- 3-Mercaptolactate <=> Mercaptopyruvate. 3-Mercaptolactate + NAD+ <=> Mercaptopyruvate + NADH + H+ (R03104, EC 1.1.1.27). Catalysed by L-lactate dehydrogenase: ldhA.
- UDP-N-acetylmuramoyl-L-alanine <=> UDP-N-acetylmuramate. ATP + UDP-N-acetylmuramate + L-Alanine <=> ADP + Orthophosphate + UDP-N-acetylmuramoyl-L-alanine (R03193, EC 6.3.2.8). Catalysed by UDP-N-acetylmuramate--alanine ligase: murC (KKKWG1_1781).
- 3-Hydroxyphenylacetate <=> 3,4-Dihydroxyphenylacetate. 3-Hydroxyphenylacetate + Oxygen + NADH + H+ <=> 3,4-Dihydroxyphenylacetate + NAD+ + H2O (R03299, EC 1.14.14.9). Catalysed by flavin reductase (NADH): hpaC.
- 2',3'-Cyclic AMP <=> 3'-AMP. 2',3'-Cyclic AMP + H2O <=> 3'-AMP (R03537, EC 3.1.4.16). Catalysed by 2',3'-cyclic-nucleotide 2'-phosphodiesterase / 3'-nucleotidase: cpdB (KKKWG1_0298).
- 3'-AMP <=> Adenosine. 3'-AMP + H2O <=> Adenosine + Orthophosphate (R01562, EC 3.1.3.6). Catalysed by 2',3'-cyclic-nucleotide 2'-phosphodiesterase / 3'-nucleotidase: cpdB; 5'/3'-nucleotidase: surE.
- 2',3'-Cyclic UMP <=> 3'-UMP. 2',3'-Cyclic UMP + H2O <=> 3'-UMP (R03538, EC 3.1.4.16). Catalysed by 2',3'-cyclic-nucleotide 2'-phosphodiesterase / 3'-nucleotidase: cpdB.
- 3'-UMP <=> Uridine. 3'-UMP + H2O <=> Uridine + Orthophosphate (R01877, EC 3.1.3.6). Catalysed by 2',3'-cyclic-nucleotide 2'-phosphodiesterase / 3'-nucleotidase: cpdB; 5'/3'-nucleotidase: surE.
- Carbamate <=> Carbamoyl phosphate. ATP + Carbamate <=> ADP + Carbamoyl phosphate (R01395, EC 6.3.5.5). Catalysed by carbamoyl-phosphate synthase large subunit: carB; carbamoyl-phosphate synthase small subunit: carA.
- Linoleate <=> Phosphatidylcholine. Phosphatidylcholine + H2O <=> 1-Acyl-sn-glycero-3-phosphocholine + Linoleate (R07064, EC 3.1.1.4). Catalysed by phospholipase A1/A2: KKKWG1_1161.
- Glutaminyl-tRNA <=> L-Glutamine. ATP + L-Glutamine + tRNA(Gln) <=> AMP + Diphosphate + Glutaminyl-tRNA (R03652, EC 6.1.1.18). Catalysed by glutaminyl-tRNA synthetase: glnS (KKKWG1_2241).
- Glutaminyl-tRNA <=> L-Glutamyl-tRNA(Gln). Glutaminyl-tRNA + L-Glutamate + Orthophosphate + ADP <=> L-Glutamyl-tRNA(Gln) + L-Glutamine + ATP + H2O (R03905, EC 6.3.5.7). Catalysed by aspartyl-tRNA(Asn)/glutamyl-tRNA(Gln) amidotransferase subunit A: gatA (KKKWG1_1969); aspartyl-tRNA(Asn)/glutamyl-tRNA(Gln) amidotransferase subunit B: gatB (KKKWG1_0802); aspartyl-tRNA(Asn)/glutamyl-tRNA(Gln) amidotransferase subunit C: gatC (KKKWG1_1968).
- 2',3'-Cyclic CMP <=> 3'-CMP. 2',3'-Cyclic CMP + H2O <=> 3'-CMP (R03929, EC 3.1.4.16). Catalysed by 2',3'-cyclic-nucleotide 2'-phosphodiesterase / 3'-nucleotidase: cpdB.
- 3'-CMP <=> Cytidine. 3'-CMP + H2O <=> Cytidine + Orthophosphate (R02370, EC 3.1.3.6). Catalysed by 2',3'-cyclic-nucleotide 2'-phosphodiesterase / 3'-nucleotidase: cpdB; 5'/3'-nucleotidase: surE.
- L-Selenocystathionine <=> Selenohomocysteine. L-Selenocystathionine + H2O <=> Selenohomocysteine + Ammonia + Pyruvate (R04941, EC 4.4.1.13). Catalysed by cysteine-S-conjugate beta-lyase: metC.
- Selenohomocysteine <=> L-Selenomethionine. Selenohomocysteine + 5-Methyltetrahydropteroyltri-L-glutamate <=> L-Selenomethionine + Tetrahydropteroyltri-L-glutamate (R09365, EC 2.1.1.14). Catalysed by 5-methyltetrahydropteroyltriglutamate--homocysteine methyltransferase: metE.
- L-Selenomethionine <=> Selenomethionyl-tRNA(Met). ATP + L-Selenomethionine + tRNA(Met) <=> AMP + Diphosphate + Selenomethionyl-tRNA(Met) (R04773, EC 6.1.1.10). Catalysed by methionyl-tRNA synthetase: metG (KKKWG1_1722).
- 2',3'-Cyclic GMP <=> Guanosine 3'-phosphate. 2',3'-Cyclic GMP + H2O <=> Guanosine 3'-phosphate (R05135, EC 3.1.4.16). Catalysed by 2',3'-cyclic-nucleotide 2'-phosphodiesterase / 3'-nucleotidase: cpdB.
- Guanosine 3'-phosphate <=> Guanosine. Guanosine 3'-phosphate + H2O <=> Guanosine + Orthophosphate (R02148, EC 3.1.3.6). Catalysed by 2',3'-cyclic-nucleotide 2'-phosphodiesterase / 3'-nucleotidase: cpdB; 5'/3'-nucleotidase: surE.
- L-Allothreonine <=> Glycine. L-Allothreonine <=> Glycine + Acetaldehyde (R06171, EC 4.1.2.48). Catalysed by threonine aldolase: ltaE.
- 1-(1-Alkenyl)-sn-glycero-3-phosphoethanolamine <=> O-1-Alk-1-enyl-2-acyl-sn-glycero-3-phosphoethanolamine. O-1-Alk-1-enyl-2-acyl-sn-glycero-3-phosphoethanolamine + H2O <=> 1-(1-Alkenyl)-sn-glycero-3-phosphoethanolamine + Carboxylate (R07379, EC 3.1.1.4). Catalysed by phospholipase A1/A2: KKKWG1_1161.
- FADH2 <=> FAD. FADH2 + NAD+ <=> FAD + NADH + H+ (R09748, EC 1.5.1.36). Catalysed by flavin reductase (NADH): hpaC.
- Reduced riboflavin <=> Riboflavin. Reduced riboflavin + NAD+ <=> Riboflavin + NADH + H+ (R09750, EC 1.5.1.36). Catalysed by flavin reductase (NADH): hpaC.
- L-Allothreonine <=> L-2-Amino-3-oxobutanoic acid. L-Allothreonine + NADP+ <=> L-2-Amino-3-oxobutanoic acid + NADPH + H+ (R10851, EC 1.1.1.381). Catalysed by 3-hydroxy acid dehydrogenase / malonic semialdehyde reductase: ydfG.
- (S)-2-Aminobutanoate <=> 2-Oxobutanoate. (S)-2-Aminobutanoate + 2-Oxoglutarate <=> 2-Oxobutanoate + L-Glutamate (R10991, EC 2.6.1.42). Catalysed by branched-chain amino acid aminotransferase: ilvE.
- H. pylori KDO2-lipid IVA <=> Stearoyl-KDO2-lipid IVA. Octadecanoyl-[acyl-carrier protein] + H. pylori KDO2-lipid IVA <=> Stearoyl-KDO2-lipid IVA + Acyl-carrier protein (R12193, EC 2.3.1.-). Catalysed by Kdo2-lipid IVA lauroyltransferase/acyltransferase: KKKWG1_1507, msbB.
- Acyl-[acyl-carrier protein] <=> Acyl phosphate. Acyl-[acyl-carrier protein] + Orthophosphate <=> Acyl phosphate + Acyl-carrier protein (R12240, EC 2.3.1.274). Catalysed by phosphate acyltransferase: plsX (KKKWG1_2160).
- Acyl-[acyl-carrier protein] + Malonyl-[acyl-carrier protein] <=> 3-Oxoacyl-[acyl-carrier protein] + CO2 + Acyl-carrier protein (R02768, EC 2.3.1.179, 2.3.1.41). Catalysed by 3-oxoacyl-[acyl-carrier-protein] synthase I: fabF; 3-oxoacyl-[acyl-carrier-protein] synthase II: fabF.

[Other genes on the map]
- fixN (KKKWG1_0484): Cytochrome c oxidase subunit 1 homolog, bacteroid [K00404; EC 7.1.1.9]
- KKKWG1_0483: Cbb3-type cytochrome c oxidase subunit II [K00405]
- ccoP (KKKWG1_0481): cytochrome c oxidase cbb3-type subunit III [K00406]
- petA (KKKWG1_2066): Ubiquinol-cytochrome c reductase iron-sulfur subunit [K00411; EC 7.1.1.8]
- petB (KKKWG1_2065): ubiquinol-cytochrome c reductase cytochrome b subunit [K00412]
- petC (KKKWG1_2064): ubiquinol-cytochrome c reductase cytochrome c1 subunit [K00413]
- atpB (KKKWG1_0591): F-type H+-transporting ATPase subunit a [K02108]
- atpF (KKKWG1_0593): F-type H+-transporting ATPase subunit b [K02109]
- atpE (KKKWG1_0592): F-type H+-transporting ATPase subunit c [K02110]
- atpA (KKKWG1_0595): membrane-bound ATP synthase, F1 sector, alpha-subunit [K02111; EC 7.1.2.2, 7.2.2.1]
- atpD (KKKWG1_0597): membrane-bound ATP synthase, F1 sector, beta-subunit [K02112; EC 7.1.2.2, 7.2.2.1]
- atpH (KKKWG1_0594): F-type H+-transporting ATPase subunit delta [K02113]
- atpC (KKKWG1_0598): F-type H+-transporting ATPase subunit epsilon [K02114]
- atpG (KKKWG1_0596): F-type H+-transporting ATPase subunit gamma [K02115]
- rfaC (KKKWG1_0382): Lipopolysaccharide heptosyltransferase I [K02841; EC 2.4.99.23]
- rfaF (KKKWG1_0639): ADP-heptose--LPS heptosyltransferase 2 [K02843; EC 2.4.99.24]
- penA (KKKWG1_1893): Penicillin-binding protein 2 [K03587; EC 3.4.16.4]
- mtgA (KKKWG1_1856): Monofunctional biosynthetic peptidoglycan transglycosylase [K03814; EC 2.4.99.28]
- mrcA (KKKWG1_1098): Penicillin-binding protein 1A [Includes: Penicillin-insensitive transglycosylase; Penicillin-sensitive transpeptidase] [K05366; EC 2.4.99.28, 3.4.16.4]
- mrdA (KKKWG1_1964): Penicillin-binding protein 2 [K05515; EC 3.4.16.4]
- dacA (KKKWG1_1198): Serine-type D-Ala-D-Ala carboxypeptidase [K07258; EC 3.4.16.4]

[Modules complete in this genome]
- Valine/isoleucine biosynthesis, pyruvate => valine / 2-oxobutanoate => isoleucine (M00019)
- Cysteine biosynthesis, serine => cysteine (M00021)
- Shikimate pathway, phosphoenolpyruvate + erythrose-4P => chorismate (M00022)
- Tryptophan biosynthesis, chorismate => tryptophan (M00023)
- Phenylalanine biosynthesis, chorismate => phenylpyruvate => phenylalanine (M00024)
- Tyrosine biosynthesis, chorismate => HPP => tyrosine (M00025)
- Ornithine biosynthesis, glutamate => ornithine (M00028)
- Adenine ribonucleotide biosynthesis, IMP => ADP,ATP (M00049)
- Guanine ribonucleotide biosynthesis, IMP => GDP,GTP (M00050)
- De novo pyrimidine biosynthesis, glutamine (+ PRPP) => UMP (M00051)
- Pyrimidine ribonucleotide biosynthesis, UMP => UDP/UTP,CDP/CTP (M00052)
- Cytochrome c oxidase, cbb3-type (M00156)
- Deoxyribonucleotide biosynthesis, ADP/GDP/CDP/UDP => dATP/dGTP/dCTP/dUTP (M00053)
- beta-Oxidation, acyl-CoA synthesis (M00086)
- Polyamine biosynthesis, arginine => agmatine => putrescine => spermidine (M00133)
- CMP-KDO biosynthesis, ribulose-5P => CMP-KDO (M00063)
- ADP-LDmanHep biosynthesis, sedoheptulose-7P => ADP-LDmanHep (M00064)
- C1-unit interconversion, prokaryotes (M00140)
- NADH:quinone oxidoreductase, prokaryotes (M00144)
- Succinate dehydrogenase, prokaryotes (M00149)
- Citrate cycle, first carbon oxidation, oxaloacetate => 2-oxoglutarate (M00010)
- Citrate cycle, second carbon oxidation, 2-oxoglutarate => oxaloacetate (M00011)
- Glycolysis, core module involving three-carbon compounds (M00002)
- Pentose phosphate pathway (Pentose phosphate cycle) (M00004)
- PRPP biosynthesis, ribose-5P => PRPP (M00005)
- Pentose phosphate pathway, oxidative phase, glucose-6P => ribulose-5P (M00006)
- Pentose phosphate pathway, non-oxidative phase, fructose-6P => ribose-5P (M00007)
- Entner-Doudoroff pathway, glucose-6P => glyceraldehyde-3P + pyruvate (M00008)
- Citrate cycle (TCA cycle, Krebs cycle) (M00009)
- Proline biosynthesis, glutamate => proline (M00015)
- Lysine biosynthesis, succinyl-DAP pathway, aspartate => lysine (M00016)
- Threonine biosynthesis, aspartate => homoserine => threonine (M00018)
- Coenzyme A biosynthesis, pantothenate => CoA (M00120)
- Heme biosynthesis, plants and bacteria, glutamate => heme (M00121)
- Cytochrome bc1 complex respiratory unit (M00151)
- Isoleucine biosynthesis, threonine => 2-oxobutanoate => isoleucine (M00570)
- Pimeloyl-ACP biosynthesis, BioC-BioH pathway, malonyl-ACP => pimeloyl-ACP (M00572)
- F-type ATPase, prokaryotes and chloroplasts (M00157)
- Phosphate acetyltransferase-acetate kinase pathway, acetyl-CoA => acetate (M00579)
- Leucine biosynthesis, 2-oxoisovalerate => 2-oxoisocaproate (M00432)
- Fatty acid biosynthesis, initiation (M00082)
- Fatty acid biosynthesis, elongation (M00083)
- CAM (Crassulacean acid metabolism), dark (M00168)
- Pyruvate oxidation, pyruvate => acetyl-CoA (M00307)
- Phosphatidylethanolamine (PE) biosynthesis, PA => PS => PE (M00093)
- Arginine biosynthesis, ornithine => arginine (M00844)
- dTDP-L-Rha biosynthesis, Glc-1P => dTDP-L-Rha (M00793)
- Lipoic acid biosynthesis, plants and bacteria, octanoyl-ACP => dihydrolipoyl-E2/H (M00881)
- Pyrimidine deoxyribonucleotide biosynthesis, UDP => dTTP (M00938)
- Proline degradation, proline => glutamate (M00970)
- UDP-GlcNAc biosynthesis, prokaryotes, Fru-6P => UDP-GlcNAc (M00909)
- UDP-MurNAc biosynthesis, Fru-6P => UDP-MurNAc (M00995)
- PreQ1 biosynthesis, GTP => 7-Aminomethyl-7-deazaguanine (M00988)
- UDP-MurNAc biosynthesis, anhMurNAc => UDP-MurNAc (M00996)
- UDP-Galf biosynthesis, UDP-Glc => UDP-Galf (M01004)

[Related pathways]
- Glycolysis / Gluconeogenesis; Citrate cycle (TCA cycle); Pentose phosphate pathway; Pentose and glucuronate interconversions; Fructose and mannose metabolism; Galactose metabolism; Fatty acid biosynthesis; Mycolic acid biosynthesis; Ubiquinone and other terpenoid-quinone biosynthesis; Oxidative phosphorylation; Arginine biosynthesis; Purine metabolism; Pyrimidine metabolism; Alanine, aspartate and glutamate metabolism; Glycine, serine and threonine metabolism; Monobactam biosynthesis; Cysteine and methionine metabolism; Valine, leucine and isoleucine degradation; Valine, leucine and isoleucine biosynthesis; Lysine biosynthesis; Lysine degradation; Arginine and proline metabolism; Carbapenem biosynthesis; Histidine metabolism; Tyrosine metabolism; Phenylalanine metabolism; Benzoate degradation; Phenylalanine, tyrosine and tryptophan biosynthesis; Novobiocin biosynthesis; beta-Alanine metabolism; Taurine and hypotaurine metabolism; Selenocompound metabolism; Cyanoamino acid metabolism; D-Amino acid metabolism; Glutathione metabolism; Starch and sucrose metabolism; Amino sugar and nucleotide sugar metabolism; Streptomycin biosynthesis; Polyketide sugar unit biosynthesis; Acarbose and validamycin biosynthesis; Lipopolysaccharide biosynthesis; Biosynthesis of various nucleotide sugars; Exopolysaccharide biosynthesis; Peptidoglycan biosynthesis; Teichoic acid biosynthesis; Glycerolipid metabolism; Inositol phosphate metabolism; Glycerophospholipid metabolism; Ether lipid metabolism; Arabinogalactan biosynthesis - Mycobacterium; alpha-Linolenic acid metabolism; Pyruvate metabolism; Aminobenzoate degradation; Glyoxylate and dicarboxylate metabolism; Propanoate metabolism; Butanoate metabolism; C5-Branched dibasic acid metabolism; One carbon pool by folate; Methane metabolism; Carbon fixation by Calvin cycle; Other carbon fixation pathways; Thiamine metabolism; Riboflavin metabolism; Vitamin B6 metabolism; Nicotinate and nicotinamide metabolism; Pantothenate and CoA biosynthesis; Biotin metabolism; Lipoic acid metabolism; Folate biosynthesis; Porphyrin metabolism; Terpenoid backbone biosynthesis; Carotenoid biosynthesis; Nitrogen metabolism; Sulfur metabolism; Biosynthesis of various plant secondary metabolites
